One subsystem of Achromobacter xylosoxidans GCA_027529805.1 (cristalzucsd/Achromobacter_xylosoxidans), a genome-scale metabolic model of Achromobacter xylosoxidans: 40 reactions and 3 genes.
The model file names no subsystems; reactions are grouped by the subsystem or pathway that their identifiers have in BiGG, VMH, KEGG or MetaCyc, so a group may be only a fragment of its pathway.

- Periplasmic protein disulfide isomerase I (reduced) [periplasm] + Ubiquinone-8 [cytoplasm] → Ubiquinol-8 [cytoplasm] + Periplasmic protein disulfide isomerase I (oxidized) [periplasm]. DsbA protein reoxidation reaction (aerobic), encoded by G_MCZ8439503__46__1 [MCZ8439503.1] and G_MCZ8440575__46__1 [MCZ8440575.1].
- Gamma-glutamyl-gamma aminobutyric acid [extracellular] ⇌ Gamma-glutamyl-gamma aminobutyric acid [periplasm]. gg4abut transport via diffusion, no gene assigned.
- Gamma-glutamyl-gamma aminobutyric acid [periplasm] ⇌ Gamma-glutamyl-gamma aminobutyric acid [cytoplasm]. gg4abut transport via diffusion, no gene assigned.
- N-Acetyl-L-glutamate [extracellular] ⇌ N-Acetyl-L-glutamate [periplasm]. acglu transport via diffusion, no gene assigned.
- N-Acetyl-L-glutamate [periplasm] ⇌ N-Acetyl-L-glutamate [cytoplasm]. acglu transport via diffusion, no gene assigned.
- D-Glutamate [extracellular] ⇌ D-Glutamate [periplasm]. glu__D transport via diffusion, no gene assigned.
- D-Glutamate [periplasm] ⇌ D-Glutamate [cytoplasm]. glu__D transport via diffusion, no gene assigned.
- Hydroxylamine [extracellular] → Hydroxylamine [periplasm]. Hydroxylamine transport via diffusion, no gene assigned.
- Hydroxylamine [periplasm] → Hydroxylamine [cytoplasm]. Hydroxylamine transport via diffusion, no gene assigned.
- ATP [cytoplasm] + H2O [cytoplasm] + Gly asp L [extracellular] → H+ [cytoplasm] + ADP [cytoplasm] + Phosphate [cytoplasm] + Gly asp L [periplasm]. Dipeptide transport via ABC system gly asp, no gene assigned.
- Gly asp L [periplasm] → Gly asp L [cytoplasm]. Dipeptide transport via diffusion, no gene assigned.
- ATP [cytoplasm] + H2O [cytoplasm] + Gly glu L [extracellular] → H+ [cytoplasm] + ADP [cytoplasm] + Phosphate [cytoplasm] + Gly glu L [periplasm]. Dipeptide transport via ABC system gly glu, no gene assigned.
- Gly glu L [periplasm] → Gly glu L [cytoplasm]. Dipeptide transport via diffusion, no gene assigned.
- ATP [cytoplasm] + H2O [cytoplasm] + L alanylglycine [extracellular] → H+ [cytoplasm] + ADP [cytoplasm] + Phosphate [cytoplasm] + L alanylglycine [periplasm]. Dipeptide transport via ABC system ala gly, no gene assigned.
- L alanylglycine [periplasm] → L alanylglycine [cytoplasm]. L_alagly transport via diffusion, no gene assigned.
- ATP [cytoplasm] + H2O [cytoplasm] + Gly pro L [extracellular] → H+ [cytoplasm] + ADP [cytoplasm] + Phosphate [cytoplasm] + Gly pro L [periplasm]. Dipeptide transport via ABC system gly pro L, no gene assigned.
- Gly pro L [periplasm] → Gly pro L [cytoplasm]. gly_pro__L transport via diffusion, no gene assigned.
- ATP [cytoplasm] + H2O [cytoplasm] + Ala L asp L [extracellular] → H+ [cytoplasm] + ADP [cytoplasm] + Phosphate [cytoplasm] + Ala L asp L [periplasm]. Dipeptide transport via ABC system ala asp, no gene assigned.
- Ala L asp L [periplasm] → Ala L asp L [cytoplasm]. ala_L_asp__L transport via diffusion, no gene assigned.
- ATP [cytoplasm] + H2O [cytoplasm] + Ala Gln [extracellular] → H+ [cytoplasm] + ADP [cytoplasm] + Phosphate [cytoplasm] + Ala Gln [periplasm]. Dipeptide transport via ABC system ala gln, no gene assigned.
- Ala Gln [periplasm] → Ala Gln [cytoplasm]. ala_L_gln__L transport via diffusion, no gene assigned.
- ATP [cytoplasm] + H2O [cytoplasm] + Ala L glu L [extracellular] → H+ [cytoplasm] + ADP [cytoplasm] + Phosphate [cytoplasm] + Ala L glu L [periplasm]. Dipeptide transport via ABC system ala glu, no gene assigned.
- Ala L glu L [periplasm] → Ala L glu L [cytoplasm]. ala_L_glu__L transport via diffusion, no gene assigned.
- ATP [cytoplasm] + H2O [cytoplasm] + Ala His [extracellular] → H+ [cytoplasm] + ADP [cytoplasm] + Phosphate [cytoplasm] + Ala His [periplasm]. Dipeptide transport via ABC system ala his, no gene assigned.
- Ala His [periplasm] → Ala His [cytoplasm]. ala_L_his__L transport via diffusion, no gene assigned.
- ATP [cytoplasm] + H2O [cytoplasm] + Ala Leu [extracellular] → H+ [cytoplasm] + ADP [cytoplasm] + Phosphate [cytoplasm] + Ala Leu [periplasm]. Dipeptide transport via ABC system ala leu, no gene assigned.
- Ala Leu [periplasm] → Ala Leu [cytoplasm]. ala_L_leu__L transport via diffusion, no gene assigned.
- ATP [cytoplasm] + H2O [cytoplasm] + Ala L Thr L [extracellular] → H+ [cytoplasm] + ADP [cytoplasm] + Phosphate [cytoplasm] + Ala L Thr L [periplasm]. Dipeptide transport via ABC system ala thr, no gene assigned.
- Ala L Thr L [periplasm] → Ala L Thr L [cytoplasm]. ala_L_Thr__L transport via diffusion, no gene assigned.
- ATP [cytoplasm] + H2O [cytoplasm] + Gly asn L [extracellular] → H+ [cytoplasm] + ADP [cytoplasm] + Phosphate [cytoplasm] + Gly asn L [periplasm]. Dipeptide transport via ABC system gly asn, no gene assigned.
- Gly asn L [periplasm] → Gly asn L [cytoplasm]. gly_asn__L transport via diffusion, no gene assigned.
- ATP [cytoplasm] + H2O [cytoplasm] + Gly Gln [extracellular] → H+ [cytoplasm] + ADP [cytoplasm] + Phosphate [cytoplasm] + Gly Gln [periplasm]. Dipeptide transport via ABC system gly gln, no gene assigned.
- Gly Gln [periplasm] → Gly Gln [cytoplasm]. gly_gln__L transport via diffusion, no gene assigned.
- ATP [cytoplasm] + H2O [cytoplasm] + Gly Met [extracellular] → H+ [cytoplasm] + ADP [cytoplasm] + Phosphate [cytoplasm] + Gly Met [periplasm]. Dipeptide transport via ABC system gly met, no gene assigned.
- Gly Met [periplasm] → Gly Met [cytoplasm]. gly_met__L transport via diffusion, no gene assigned.
- ATP [cytoplasm] + H2O [cytoplasm] + Met L ala L [extracellular] → H+ [cytoplasm] + ADP [cytoplasm] + Phosphate [cytoplasm] + Met L ala L [periplasm]. Dipeptide transport via ABC system met ala, no gene assigned.
- Met L ala L [periplasm] → Met L ala L [cytoplasm]. met_L_ala__L transport via diffusion, no gene assigned.
- 2 H+ [cytoplasm] + Ammonium [periplasm] + Ubiquinol-8 [cytoplasm] + O2 [periplasm] → H2O [periplasm] + 3 H+ [periplasm] + Ubiquinone-8 [cytoplasm] + Hydroxylamine [periplasm]. Ammonia monooxygenase, encoded by G_MCZ8439624__46__1 [MCZ8439624.1].
- 2 H+ [cytoplasm] + Ubiquinol-8 [cytoplasm] + 2 oxidized cytochrome c [periplasm] → 4 H+ [periplasm] + Ubiquinone-8 [cytoplasm] + 2 reduced cytochrome c [periplasm]. Cytochrome bc1 complex III, no gene assigned.
- 4 H+ [cytoplasm] + 0.5 O2 [cytoplasm] + 2 reduced cytochrome c [periplasm] → 2 H+ [periplasm] + H2O [cytoplasm] + 2 oxidized cytochrome c [periplasm]. Cytochrome c oxidase terminal oxidase, no gene assigned.

Subsystem: Transport